miBC2022_Adlercreutzia_aquisgranensis_DSM108611-draft (thh32/MiMiC2): adenosine deoxyribonucleotides de novo biosynthesis II
Organism: an organism or community that the file does not name
4 reactions and 1 gene.

1. Anaerobic Adenosine desoxribonucleotide-triphosphate reductase (rxn90013_c0), EC 1.1.98.6
   H+ + ATP + Formate => CO2 + H2O + dATP  (cytosol)
   Genes: NODE_3_length_224018_cov_390.624977_175577_177877

2. Anaerobic Cytosine desoxribonucleotide-triphosphate reductase (rxn90014_c0), EC 1.1.98.6
   H+ + Formate + CTP => CO2 + H2O + dCTP  (cytosol)
   Genes: NODE_3_length_224018_cov_390.624977_175577_177877

3. Anaerobic Guanine desoxribonucleotide-triphosphate reductase (rxn90015_c0), EC 1.1.98.6
   H+ + Formate + GTP => CO2 + H2O + dGTP  (cytosol)
   Genes: NODE_3_length_224018_cov_390.624977_175577_177877

4. Anaerobic Uridine desoxribonucleotide-triphosphate reductase (rxn90016_c0), EC 1.1.98.6
   H+ + Formate + UTP => CO2 + H2O + dUTP  (cytosol)
   Genes: NODE_3_length_224018_cov_390.624977_175577_177877